A KEGG organism pathway
Organism: Burkholderia pseudomallei MSHR305 (Prokaryotes > Bacteria > Betaproteobacteria > Burkholderia)
Projected from a reference pathway through KEGG orthologs, so not all of it need apply to this organism.

Reaction sequence 1
1. Catechol => cis,cis-Muconate. Catechol + Oxygen <=> cis,cis-Muconate (R00817, EC 1.13.11.1). Catalysed by catechol 1,2-dioxygenase: catA (BDL_5297).
2. cis,cis-Muconate <=> (S)-5-Oxo-2,5-dihydrofuran-2-acetate (R06989, EC 5.5.1.1). Catalysed by muconate cycloisomerase: BDL_5296.
3. (S)-5-Oxo-2,5-dihydrofuran-2-acetate <=> 2-Oxo-2,3-dihydrofuran-5-acetate (R06990, EC 5.3.3.4). Catalysed by muconolactone D-isomerase: catC (BDL_5298).
4. 2-Oxo-2,3-dihydrofuran-5-acetate => 3-Oxoadipate. 2-Oxo-2,3-dihydrofuran-5-acetate + H2O <=> 3-Oxoadipate (R02991, EC 3.1.1.24). Catalysed by 3-oxoadipate enol-lactonase: pcaD (BDL_5878).

Further reactions
Cyclohexane-1-carboxylate => trans-4-Hydroxycyclohexanecarboxylate. Cyclohexane-1-carboxylate + 2 Reduced ferredoxin + Oxygen + 2 H+ <=> trans-4-Hydroxycyclohexanecarboxylate + 2 Oxidized ferredoxin + H2O (R13327, EC 1.14.15.40). Catalysed by 3-phenylpropionate/trans-cinnamate dioxygenase ferredoxin reductase component: BDL_4194; ferredoxin, 2Fe-2S: fdx (BDL_3205).
4-Hydroxy-2-oxopentanoate => Acetaldehyde + Pyruvate. Acetaldehyde + Pyruvate <=> 4-Hydroxy-2-oxopentanoate (R00750, EC 4.1.3.39). Catalysed by 4-hydroxy 2-oxovalerate aldolase: dmpG (BDL_5207).
Acetaldehyde <=> Acetyl-CoA. Acetaldehyde + CoA + NAD+ <=> Acetyl-CoA + NADH + H+ (R00228, EC 1.2.1.10). Catalysed by acetaldehyde dehydrogenase: BDL_5208.
2-Hydroxymuconate <=> gamma-Oxalocrotonate (R03966, EC 5.3.2.6). Catalysed by 4-oxalocrotonate tautomerase: BDL_5190.
3-Oxoadipate => 3-Oxoadipyl-CoA. Succinyl-CoA + 3-Oxoadipate <=> Succinate + 3-Oxoadipyl-CoA (R02990, EC 2.8.3.6). Catalysed by 3-oxoadipate CoA-transferase, alpha subunit: pcaI (BDL_5875); 3-oxoadipate CoA-transferase, beta subunit: pcaJ (BDL_5876).
3-Oxoadipyl-CoA => Succinyl-CoA + Acetyl-CoA. Succinyl-CoA + Acetyl-CoA <=> CoA + 3-Oxoadipyl-CoA (R00829, EC 2.3.1.16, 2.3.1.174). Catalysed by acetyl-CoA acyltransferase: BDL_1354, BDL_3504; 3-oxoadipyl-CoA thiolase: pcaF (BDL_2374), pcaF (BDL_6171).
3,4-Dihydroxybenzoate => 3-Carboxy-cis,cis-muconate. 3,4-Dihydroxybenzoate + Oxygen <=> 3-Carboxy-cis,cis-muconate (R01631, EC 1.13.11.3). Catalysed by protocatechuate 3,4-dioxygenase, alpha subunit: pcaG (BDL_4600); protocatechuate 3,4-dioxygenase, beta subunit: pcaH (BDL_4599).
3-Carboxy-cis,cis-muconate => 2-Carboxy-2,5-dihydro-5-oxofuran-2-acetate. 2-Carboxy-2,5-dihydro-5-oxofuran-2-acetate <=> 3-Carboxy-cis,cis-muconate (R03307, EC 5.5.1.2). Catalysed by 3-carboxy-cis,cis-muconate cycloisomerase: pcaB (BDL_5877).
2-Carboxy-2,5-dihydro-5-oxofuran-2-acetate <=> 2-Oxo-2,3-dihydrofuran-5-acetate. 2-Carboxy-2,5-dihydro-5-oxofuran-2-acetate <=> 2-Oxo-2,3-dihydrofuran-5-acetate + CO2 (R03470, EC 4.1.1.44). Catalysed by 4-carboxymuconolactone decarboxylase: BDL_36, BDL_4228, BDL_5811, pcaC (BDL_5879).
4-Hydroxybenzoate <=> 3,4-Dihydroxybenzoate. 4-Hydroxybenzoate + Oxygen + NADPH + H+ <=> 3,4-Dihydroxybenzoate + NADP+ + H2O (R01298, EC 1.14.13.2). Catalysed by p-hydroxybenzoate 3-monooxygenase: pobA (BDL_5874).
Pimeloyl-CoA => 6-Carboxyhex-2-enoyl-CoA. Pimeloyl-CoA + NAD+ <=> 6-Carboxyhex-2-enoyl-CoA + NADH + H+ (R05311, EC 1.3.1.62). Catalysed by pimeloyl-CoA dehydrogenase large subunit: BDL_799; pimeloyl-CoA dehydrogenase small subunit: BDL_1560, BDL_798.
3-Hydroxypimeloyl-CoA => 3-Oxopimeloyl-CoA. 3-Hydroxypimeloyl-CoA + NAD+ <=> 3-Oxopimeloyl-CoA + NADH + H+ (R05305, EC 1.1.1.35). Catalysed by 3-hydroxyacyl-CoA dehydrogenase / enoyl-CoA hydratase / 3-hydroxybutyryl-CoA epimerase: BDL_1881; 3-hydroxyacyl-CoA dehydrogenase: BDL_1355, BDL_1562, BDL_3502.
3-Oxopimeloyl-CoA => Glutaryl-CoA. 3-Oxopimeloyl-CoA + CoA <=> Glutaryl-CoA + Acetyl-CoA (R05586, EC 2.3.1.16). Catalysed by acetyl-CoA acyltransferase: BDL_1354, BDL_3504.
Glutaryl-CoA => Crotonoyl-CoA. Glutaryl-CoA + Electron-transferring flavoprotein <=> Crotonoyl-CoA + Reduced electron-transferring flavoprotein + CO2 (R02488, EC 1.3.8.6). Catalysed by glutaryl-CoA dehydrogenase: BDL_2699.
Crotonoyl-CoA => (S)-3-Hydroxybutanoyl-CoA. (S)-3-Hydroxybutanoyl-CoA <=> Crotonoyl-CoA + H2O (R03026, EC 4.2.1.17). Catalysed by enoyl-CoA hydratase: BDL_2376; 3-hydroxyacyl-CoA dehydrogenase / enoyl-CoA hydratase / 3-hydroxybutyryl-CoA epimerase: BDL_1881.
Acetoacetyl-CoA => Acetyl-CoA. 2 Acetyl-CoA <=> CoA + Acetoacetyl-CoA (R00238, EC 2.3.1.16, 2.3.1.9). Catalysed by acetyl-CoA C-acetyltransferase: BDL_3504, BDL_1611, BDL_1882, BDL_82, BDL_88; acetyl-CoA acyltransferase: BDL_1354, BDL_3504.
(1E)-4-Oxobut-1-ene-1,2,4-tricarboxylate => 4-Carboxy-4-hydroxy-2-oxoadipate. 4-Carboxy-4-hydroxy-2-oxoadipate <=> (1E)-4-Oxobut-1-ene-1,2,4-tricarboxylate + H2O (R04478, EC 4.2.1.83). Catalysed by 4-oxalomesaconate hydratase: BDL_4882.
Benzoate => (1R,6S)-1,6-Dihydroxycyclohexa-2,4-diene-1-carboxylate. Benzoate + NADH + H+ + Oxygen <=> (1R,6S)-1,6-Dihydroxycyclohexa-2,4-diene-1-carboxylate + NAD+ (R05621, EC 1.14.12.10). Catalysed by benzoate/toluate 1,2-dioxygenase subunit alpha: benA (BDL_5309); benzoate/toluate 1,2-dioxygenase subunit beta: benB (BDL_5310); benzoate/toluate 1,2-dioxygenase reductase component: benC (BDL_5311).
(1R,6S)-1,6-Dihydroxycyclohexa-2,4-diene-1-carboxylate => Catechol. (1R,6S)-1,6-Dihydroxycyclohexa-2,4-diene-1-carboxylate + NAD+ <=> Catechol + NADH + CO2 + H+ (R00813, EC 1.3.1.25). Catalysed by dihydroxycyclohexadiene carboxylate dehydrogenase: BDL_5312.
Benzoate => (1R,6S)-1,6-Dihydroxycyclohexa-2,4-diene-1-carboxylate. Benzoate + NADPH + H+ + Oxygen <=> (1R,6S)-1,6-Dihydroxycyclohexa-2,4-diene-1-carboxylate + NADP+ (R05622, EC 1.14.12.10). Catalysed by benzoate/toluate 1,2-dioxygenase subunit alpha: benA; benzoate/toluate 1,2-dioxygenase subunit beta: benB; benzoate/toluate 1,2-dioxygenase reductase component: benC.

Compounds on the reference map, across all species
Pyruvate; Acetyl-CoA; Oxaloacetate; Acetaldehyde; Catechol; Succinyl-CoA; Phenol; 4-Hydroxybenzoate; Benzoate; 2,3-Dihydroxybenzoate; 3,4-Dihydroxybenzoate; Acetoacetyl-CoA; Benzoyl-CoA; Glutaryl-CoA; Hydroquinone; 3-Hydroxybenzoate; 2-Hydroxy-2,4-pentadienoate; 2,5-Dihydroxybenzoate; 2-Hydroxymuconate semialdehyde; 3-Oxoadipate; Crotonoyl-CoA; Pimeloyl-CoA; (S)-3-Hydroxybutanoyl-CoA; 3-Carboxy-cis,cis-muconate; 2-Carboxy-2,5-dihydro-5-oxofuran-2-acetate; Benzene; Resorcinol; 2-Maleylacetate; 3-Oxoadipyl-CoA; Glutaconyl-1-CoA; cis,cis-Muconate; 2-Hydroxymuconate; 4-Methoxybenzoate; Benzene-1,2,4-triol; 4-Hydroxybenzoyl-CoA; gamma-Oxalocrotonate; 2-Oxo-2,3-dihydrofuran-5-acetate; 4-Hydroxy-2-oxopentanoate; 2-Pyrone-4,6-dicarboxylate; 3-Hydroxy-cis,cis-muconate; cis-1,2-Dihydrobenzene-1,2-diol; 4-Carboxy-4-hydroxy-2-oxoadipate; (1E,3E)-4-Hydroxybuta-1,3-diene-1,2,4-tricarboxylate; (1E)-4-Oxobut-1-ene-1,2,4-tricarboxylate; 3-Carboxy-2-hydroxymuconate semialdehyde; 4-Carboxy-2-hydroxymuconate semialdehyde; 3-Carboxy-2,5-dihydro-5-oxofuran-2-acetate; 2-Hydroxy-2-hydropyrone-4,6-dicarboxylate; Parapyruvate; 4-Methylene-2-oxoglutarate; (1R,6S)-1,6-Dihydroxycyclohexa-2,4-diene-1-carboxylate; Cyclohexa-1,5-diene-1-carbonyl-CoA; 2-Aminobenzenesulfonate; 3-Sulfocatechol; 3-Hydroxypimeloyl-CoA; 3-Oxopimeloyl-CoA; 6-Carboxyhex-2-enoyl-CoA; 6-Hydroxycyclohex-1-ene-1-carbonyl-CoA; Cyclohexa-2,5-diene-1-carbonyl-CoA; Cyclohexa-1,4-diene-1-carbonyl-CoA; Cyclohex-1-ene-1-carbonyl-CoA; 2-Hydroxycyclohexane-1-carbonyl-CoA; 2-Oxocyclohexane-1-carbonyl-CoA; 6-Oxocyclohex-1-ene-1-carbonyl-CoA; Cyclohexane-1-carboxylate; Cyclohexane-1-carbonyl-CoA; 5-Carboxy-2-pentenoyl-CoA; (S)-5-Oxo-2,5-dihydrofuran-2-acetate; 3,4-Didehydroadipyl-CoA; 3,4-Didehydroadipyl-CoA semialdehyde; 2,3-Epoxy-2,3-dihydrobenzoyl-CoA; 2,6-Dihydroxybenzoate

Name of this pathway: Benzoate degradation - Burkholderia pseudomallei MSHR305
KEGG pathway bpse00362
Class: Metabolism > Xenobiotics biodegradation and metabolism

Modules complete in this genome
Benzoate degradation, benzoate => catechol / methylbenzoate => methylcatechol (M00551)
Catechol ortho-cleavage, catechol => 3-oxoadipate (M00568)

Related pathways
Glycolysis / Gluconeogenesis; Citrate cycle (TCA cycle); Tyrosine metabolism; Phenylalanine metabolism; Chlorocyclohexane and chlorobenzene degradation; Aminobenzoate degradation; Folate biosynthesis
